Carnobacterium_maltaromaticum_S47_bc42_testmultiplegenomes (TheMEMOLab/SalmonMicrobialGenomeAtlas_SMGA): Cysteine and methionine metabolism
Organism: Carnobacterium maltaromaticum
15 reactions and 23 genes.
The model file names no subsystems; reactions are grouped by the subsystem or pathway that their identifiers have in BiGG, VMH, KEGG or MetaCyc, so a group may be only a fragment of its pathway.

- Acetyl-CoA + L-Serine → CoA + O-Acetyl-L-serine in the cytosol. acetyl CoA L serine O acetyltransferase (EC 2.3.1.30), encoded by Carnobacterium_maltaromaticum_S47_bc42__testmultiplegenomes.RAST.CDS.4058.
- O-Acetyl-L-serine + Hydrogen sulfide → Acetate + L-Cysteine in the cytosol. O3 acetyl L serine hydrogen sulfide 2 amino 2 carboxyethyltransferase (EC 2.5.1.47, 2.5.1.65), encoded by Carnobacterium_maltaromaticum_S47_bc42__testmultiplegenomes.RAST.CDS.568.
- H2O + L-Cysteine → H+ + Pyruvate + Ammonium + Hydrogen sulfide in the cytosol. L Cysteine hydrogen sulfide lyase deaminating pyruvate forming (EC 4.1.99.1, 4.4.1.1, 4.4.1.28), encoded by Carnobacterium_maltaromaticum_S47_bc42__testmultiplegenomes.RAST.CDS.1264 or Carnobacterium_maltaromaticum_S47_bc42__testmultiplegenomes.RAST.CDS.82 or Carnobacterium_maltaromaticum_S47_bc42__testmultiplegenomes.RAST.CDS.84 or Carnobacterium_maltaromaticum_S47_bc42__testmultiplegenomes.RAST.CDS.83 or Carnobacterium_maltaromaticum_S47_bc42__testmultiplegenomes.RAST.CDS.1263 or Carnobacterium_maltaromaticum_S47_bc42__testmultiplegenomes.RAST.CDS.1265.
- Hydrogen sulfide + O Acetyl L homoserine → Acetate + L-Homocysteine in the cytosol. O acetyl L homoserine hydrogen sulfide S 3 amino 3 carboxypropyltransferase (EC 2.5.1.49, 4.2.99.10), encoded by Carnobacterium_maltaromaticum_S47_bc42__testmultiplegenomes.RAST.CDS.597.
- L-Homocysteine + 5mthglu ⇌ L-Methionine + thglu in the cytosol. 5 Methyltetrahydropteroyltri L glutamate L homocysteine S methyltransferase (EC 2.1.1.14), encoded by Carnobacterium_maltaromaticum_S47_bc42__testmultiplegenomes.RAST.CDS.1269.
- ATP + H2O + L-Methionine → Phosphate + H+ + Diphosphate + S-Adenosyl-L-methionine in the cytosol. ATP L methionine S adenosyltransferase (EC 2.5.1.6), encoded by Carnobacterium_maltaromaticum_S47_bc42__testmultiplegenomes.RAST.CDS.1225.
- S-Adenosyl-L-methionine + dnacsn → H+ + S-Adenosyl-L-homocysteine + DNA 5-methylcytosine in the cytosol. S Adenosyl L methionine DNA cytosine 5 methyltransferase (EC 2.1.1.37), encoded by Carnobacterium_maltaromaticum_S47_bc42__testmultiplegenomes.RAST.CDS.81.
- H2O + S-Adenosyl-L-homocysteine ⇌ Adenine + S-Ribosyl-L-homocysteine in the cytosol. S Adenosyl L homocysteine homocysteinylribohydrolase (EC 3.2.2.9), encoded by Carnobacterium_maltaromaticum_S47_bc42__testmultiplegenomes.RAST.CDS.1428.
- H2O + 5-Methylthioadenosine ⇌ Adenine + 5-Methylthio-D-ribose in the cytosol. Methylthioadenosine methylthioribohydrolase (EC 3.2.2.16, 3.2.2.9), encoded by Carnobacterium_maltaromaticum_S47_bc42__testmultiplegenomes.RAST.CDS.1428 and Carnobacterium_maltaromaticum_S47_bc42__testmultiplegenomes.RAST.CDS.1428.
- H2O + L-Methionine + Oxidized thioredoxin ⇌ Reduced thioredoxin + L-Methionine Sulfoxide in the cytosol. L methionine oxidized thioredoxin S oxidoreductase (EC 1.8.4.13, 1.8.4.14), encoded by (Carnobacterium_maltaromaticum_S47_bc42__testmultiplegenomes.RAST.CDS.1853 or Carnobacterium_maltaromaticum_S47_bc42__testmultiplegenomes.RAST.CDS.127 or Carnobacterium_maltaromaticum_S47_bc42__testmultiplegenomes.RAST.CDS.249) or (Carnobacterium_maltaromaticum_S47_bc42__testmultiplegenomes.RAST.CDS.1481 or Carnobacterium_maltaromaticum_S47_bc42__testmultiplegenomes.RAST.CDS.1480).
- O Acetyl L homoserine + Reduced thioredoxin + Thiosulfate → H+ + Acetate + L-Homocysteine + Oxidized thioredoxin + Sulfite in the cytosol. O acetyl L homoserine acetate lyase L homocysteine forming, encoded by Carnobacterium_maltaromaticum_S47_bc42__testmultiplegenomes.RAST.CDS.597.
- Hydrogen sulfide + O-Succinyl-L-homoserine → L-Homocysteine + Succinate in the cytosol. O4 succinyl L homoserine hydrogen sulfide S 3 amino 3 carboxypropyltransferase (EC 2.5.1.-, 2.5.1.48), encoded by Carnobacterium_maltaromaticum_S47_bc42__testmultiplegenomes.RAST.CDS.597.
- L-Cysteine + O-Succinyl-L-homoserine ⇌ H+ + L-Cystathionine + Succinate in the cytosol. O Succinyl L homoserine succinate lyase adding cysteine (EC 2.5.1.48, 4.2.99.9), encoded by Carnobacterium_maltaromaticum_S47_bc42__testmultiplegenomes.RAST.CDS.597.
- 2-Oxoglutarate + L-Cysteine ⇌ L-Glutamate + Mercaptopyruvate in the cytosol. L Cysteine 2 oxoglutarate aminotransferase (EC 2.6.1.1, 2.6.1.3), encoded by Carnobacterium_maltaromaticum_S47_bc42__testmultiplegenomes.RAST.CDS.2294 or Carnobacterium_maltaromaticum_S47_bc42__testmultiplegenomes.RAST.CDS.1814 or Carnobacterium_maltaromaticum_S47_bc42__testmultiplegenomes.RAST.CDS.354 or Carnobacterium_maltaromaticum_S47_bc42__testmultiplegenomes.RAST.CDS.353.
- L-Homoserine + Succinyl-CoA → CoA + O-Succinyl-L-homoserine in the cytosol. Succinyl CoA L homoserine O succinyltransferase (EC 2.3.1.46), encoded by Carnobacterium_maltaromaticum_S47_bc42__testmultiplegenomes.RAST.CDS.595.

Genes: Carnobacterium_maltaromaticum_S47_bc42__testmultiplegenomes.RAST.CDS.1225, Carnobacterium_maltaromaticum_S47_bc42__testmultiplegenomes.RAST.CDS.1428, Carnobacterium_maltaromaticum_S47_bc42__testmultiplegenomes.RAST.CDS.4058, Carnobacterium_maltaromaticum_S47_bc42__testmultiplegenomes.RAST.CDS.1264, Carnobacterium_maltaromaticum_S47_bc42__testmultiplegenomes.RAST.CDS.82, Carnobacterium_maltaromaticum_S47_bc42__testmultiplegenomes.RAST.CDS.84, Carnobacterium_maltaromaticum_S47_bc42__testmultiplegenomes.RAST.CDS.83, Carnobacterium_maltaromaticum_S47_bc42__testmultiplegenomes.RAST.CDS.1263, Carnobacterium_maltaromaticum_S47_bc42__testmultiplegenomes.RAST.CDS.1265, Carnobacterium_maltaromaticum_S47_bc42__testmultiplegenomes.RAST.CDS.2294, Carnobacterium_maltaromaticum_S47_bc42__testmultiplegenomes.RAST.CDS.1814, Carnobacterium_maltaromaticum_S47_bc42__testmultiplegenomes.RAST.CDS.354, Carnobacterium_maltaromaticum_S47_bc42__testmultiplegenomes.RAST.CDS.353, Carnobacterium_maltaromaticum_S47_bc42__testmultiplegenomes.RAST.CDS.568, Carnobacterium_maltaromaticum_S47_bc42__testmultiplegenomes.RAST.CDS.597, Carnobacterium_maltaromaticum_S47_bc42__testmultiplegenomes.RAST.CDS.595, Carnobacterium_maltaromaticum_S47_bc42__testmultiplegenomes.RAST.CDS.1269, Carnobacterium_maltaromaticum_S47_bc42__testmultiplegenomes.RAST.CDS.1853, Carnobacterium_maltaromaticum_S47_bc42__testmultiplegenomes.RAST.CDS.127, Carnobacterium_maltaromaticum_S47_bc42__testmultiplegenomes.RAST.CDS.249, Carnobacterium_maltaromaticum_S47_bc42__testmultiplegenomes.RAST.CDS.1481, Carnobacterium_maltaromaticum_S47_bc42__testmultiplegenomes.RAST.CDS.1480, Carnobacterium_maltaromaticum_S47_bc42__testmultiplegenomes.RAST.CDS.81